AGORA2 Streptococcus agalactiae GB00219: Glutamate metabolism
Organism: Streptococcus agalactiae GB00219
5 reactions and 5 genes.

1. L-Alanine Transaminase, EC 2.6.1.2
   2-Oxoglutarate + L-alanine ⇌ L-glutamate + Pyruvate  (cytosol)
   Genes: 1154908.3.720.peg
   Rhea 19456; KEGG R00258; MetaNetX MNXR95698

2. ATP:L-glutamate 1-phosphotransferase
   ATP + L-glutamate + proton ⇌ ADP + L-Glutamyl 1-phosphate  (cytosol)
   Genes: SAG0317_RS11630 or QOR44_RS08600 [WP_001096753.1]

3. Glutamine Synthetase, EC 6.3.1.2
   ATP + L-glutamate + Ammonium → ADP + L-glutamine + proton + hydrogenphosphate  (cytosol)
   Genes: 1154908.3.176_18.peg
   Rhea 16172; KEGG R00253; MetaNetX MNXR100024

4. glutamate racemase, EC 5.1.1.3
   D-Glutamate ⇌ L-glutamate  (cytosol)
   Genes: 1154908.3.793.peg
   MetaNetX MNXR31606

5. 1-pyrroline-5-carboxylate dehydrogenase, EC 1.5.1.12
   1-Pyrroline-5-carboxylate + 2 Water + Nicotinamide adenine dinucleotide → L-glutamate + proton + Nicotinamide adenine dinucleotide - reduced  (cytosol)
   MetaNetX MNXR69619